One subsystem of KBase model GCF_000238255.3, a genome-scale metabolic model of Pseudoalteromonas spongiae UST010723-006: 28 reactions and 29 genes.
The model file names no subsystems; reactions are grouped by the subsystem or pathway that their identifiers have in BiGG, VMH, KEGG or MetaCyc, so a group may be only a fragment of its pathway.

reaction | equation | compartment | EC | gene rule | PMID
trans-4-Hydroxy-L-proline 2-epimerase | trans-4-Hydroxy-L-proline ⇌ cis-4-Hydroxy-D-proline | cytosol | 5.1.1.8 | PSPO_RS10190 | -
N2-Acetyl-L-ornithine:2-oxoglutarate aminotransferase | 2-Oxoglutarate + N-Acetylornithine ⇌ L-Glutamate + 2-Acetamido-5-oxopentanoate | cytosol | 2.6.1.11 | PSPO_RS12535 and PSPO_RS17645 | -
N2-succinyl-L-ornithine:2-oxoglutarate 5-aminotransferase | 2-Oxoglutarate + N2-Succinyl-L-ornithine ⇌ L-Glutamate + N-Succinyl-L-glutamate 5-semialdehyde | cytosol | 2.6.1.13, 2.6.1.81 | PSPO_RS17645 and PSPO_RS12535 | -
ATP:L-glutamate 5-phosphotransferase | ATP + L-Glutamate ⇌ ADP + L-Glutamyl 5-phosphate | cytosol | 2.7.2.11 | PSPO_RS21250 and PSPO_RS02725 | -
L-glutamate-5-semialdehyde:NADP+ 5-oxidoreductase (phosphorylating) | NADPH + H+ + L-Glutamyl 5-phosphate → NADP + Phosphate + L-Glutamate5-semialdehyde | cytosol | 1.2.1.41 | PSPO_RS02730 | -
L-glutamate 5-semialdehyde dehydratase (spontaneous) | L-Glutamate5-semialdehyde → H2O + H+ + 1-Pyrroline-5-carboxylate | cytosol | - | - | -
Proline dehydrogenase | FAD + L-Proline ⇌ FADH2 + 1-Pyrroline-5-carboxylate | cytosol | 1.5.99.8 | PSPO_RS02520 | -
L-Proline:NADP+ 5-oxidoreductase | NADP + L-Proline ⇌ NADPH + 2 H+ + 1-Pyrroline-5-carboxylate | cytosol | 1.5.1.2 | PSPO_RS10475 | -
L-Proline:NAD+ 5-oxidoreductase | NAD + L-Proline ⇌ NADH + 2 H+ + 1-Pyrroline-5-carboxylate | cytosol | 1.5.1.2 | PSPO_RS10475 | -
L-Glutamate 5-semialdehyde:NAD+ oxidoreductase | H2O + NAD + L-Glutamate5-semialdehyde → NADH + L-Glutamate + 2 H+ | cytosol | 1.2.1.88, 1.5.1.12 | PSPO_RS02520 | -
N-succinyl-L-glutamate amidohydrolase | H2O + N-Succinyl-L-glutamate ⇌ L-Glutamate + Succinate | cytosol | 3.5.1.96 | PSPO_RS06945 | -
N-succinyl-L-glutamate 5-semialdehyde:NAD+ oxidoreductase | H2O + NAD + N-Succinyl-L-glutamate 5-semialdehyde → NADH + 2 H+ + N-Succinyl-L-glutamate | cytosol | 1.2.1.-, 1.2.1.71 | PSPO_RS12525 | -
4-Guanidinobutanamide amidohydrolase | H2O + 4-Guanidinobutanamide → NH3 + 4-Guanidinobutanoate | cytosol | 3.5.1.4 | PSPO_RS15500 and PSPO_RS06720 | -
L-arginine carboxy-lyase (agmatine-forming) | L-Arginine + H+ → CO2 + Agmatine | cytosol | 4.1.1.19 | PSPO_RS13825 and PSPO_RS09720 | -
Agmatine amidinohydrolase | H2O + Agmatine → Urea + Putrescine | cytosol | 3.5.3.11 | PSPO_RS09725 and PSPO_RS18135 | -
Agmatine iminohydrolase | H2O + Agmatine → NH3 + N-Carbamoylputrescine | cytosol | 3.5.3.12 | PSPO_RS06725 | -
succinyl-CoA:L-arginine N2-succinyltransferase | L-Arginine + Succinyl-CoA → CoA + H+ + N2-Succinyl-L-arginine | cytosol | 2.3.1.109 | PSPO_RS12530 and PSPO_RS17640 | -
N2-succinyl-L-arginine iminohydrolase (decarboxylating) | 2 H2O + 2 H+ + N2-Succinyl-L-arginine → CO2 + 2 NH3 + N2-Succinyl-L-ornithine | cytosol | 2.6.1.69, 3.5.3.23 | PSPO_RS16030 | -
ATP:N-acetyl-L-glutamate 5-phosphotransferase | ATP + N-Acetyl-L-glutamate ⇌ ADP + n-acetylglutamyl-phosphate | cytosol | 2.7.2.8 | PSPO_RS03245 | -
N-acetyl-L-glutamate-5-semialdehyde:NADP+ 5-oxidoreductase (phosphrylating) | NADPH + H+ + n-acetylglutamyl-phosphate → NADP + Phosphate + 2-Acetamido-5-oxopentanoate | cytosol | 1.2.1.38 | PSPO_RS03240 | -
N2-Acetyl-L-ornithine amidohydrolase | H2O + N-Acetylornithine ⇌ Acetate + Ornithine | cytosol | 3.5.1.14, 3.5.1.16 | PSPO_RS03235 | -
L-ornithine ammonia-lyase (cyclizing; L-proline-forming) | Ornithine ⇌ NH3 + L-Proline | cytosol | 4.3.1.12 | PSPO_RS13330 | -
Carbamoyl-phosphate:L-ornithine carbamoyltransferase | Ornithine + Carbamoylphosphate → Phosphate + H+ + Citrulline | cytosol | 2.1.3.3 | PSPO_RS03250 | -
L-ornithine carboxy-lyase (putrescine-forming) | Ornithine + H+ → CO2 + Putrescine | cytosol | 4.1.1.17 | - | -
trans-4-Hydroxy-L-proline:(acceptor) oxidoreductase | FAD + trans-4-Hydroxy-L-proline ⇌ FADH2 + 3-Hydroxy-L-1-pyrroline-5-carboxylate | cytosol | 1.5.-.- | PSPO_RS02520 | -
4-Aminobutyraldehyde:NAD+ oxidoreductase | H2O + NADP + 4-Aminobutanal → NADPH + 2 H+ + GABA | cytosol | 1.2.1.3 | PSPO_RS01065 and PSPO_RS14075 | -
4-aminobutanal:NAD+ 1-oxidoreductase | H2O + NAD + 4-Aminobutanal → NADH + 2 H+ + GABA | cytosol | 1.2.1.-, 1.2.1.19, 1.2.1.3 | PSPO_RS01065 and PSPO_RS14075 | -
Urea-1-carboxylate amidohydrolase | H2O + 3 H+ + Allophanate → 2 CO2 + 2 NH3 | cytosol | 3.5.1.54 | PSPO_RS04240 and PSPO_RS04235 | -

Subsystem: Arginine and proline metabolism